One subsystem of Achromobacter xylosoxidans GCA_001276005.1 (cristalzucsd/Achromobacter_xylosoxidans), a genome-scale metabolic model of Achromobacter xylosoxidans: 169 reactions and 151 genes.
The model file names no subsystems; reactions are grouped by the subsystem or pathway that their identifiers have in BiGG, VMH, KEGG or MetaCyc, so a group may be only a fragment of its pathway.

- Alpha-D-Ribose 1-phosphate <-> Alpha-D-Ribose 5-phosphate in the cytoplasm. Phosphopentomutase (EC 5.4.2.7, 5.4.2.2), encoded by G_KOQ26661__46__1 [KOQ26661.1] or G_KOQ28756__46__1 [KOQ28756.1].
- Alpha-D-Ribose 5-phosphate + H2O -> D-Ribose + Phosphate in the cytoplasm. Ribose 5-phosphate phosphatase, encoded by G_KOQ19439__46__1 [KOQ19439.1].
- D-Ribose + ATP -> Alpha-D-Ribose 5-phosphate + H+ + ADP in the cytoplasm. Ribokinase (EC 2.7.1.15), encoded by G_KOQ30683__46__1 [KOQ30683.1].
- D-Ribulose 5-phosphate <-> D-Arabinose 5-phosphate in the cytoplasm. Arabinose-5-phosphate isomerase (EC 5.3.1.13), encoded by G_KOQ30795__46__1 [KOQ30795.1].
- NADP+ + H2O + Acetaldehyde -> Acetate + 2 H+ + NADPH in the cytoplasm. Aldehyde dehydrogenase (acetaldehyde, NADP) (EC 1.2.1.4, 1.2.1.-, 1.2.1.5), encoded by G_KOQ28510__46__1 [KOQ28510.1] or G_KOQ28669__46__1 [KOQ28669.1] or G_KOQ18960__46__1 [KOQ18960.1] or G_KOQ28845__46__1 [KOQ28845.1].
- L-Rhamnose <-> L-Rhamnulose in the cytoplasm. L-rhamnose isomerase (EC 5.3.1.14), no gene assigned.
- ATP + L-Rhamnulose -> H+ + ADP + L-Rhamnulose 1-phosphate in the cytoplasm. Rhamnulokinase (EC 2.7.1.5), no gene assigned.
- L-Rhamnulose 1-phosphate <-> Dihydroxyacetone phosphate + L-Lactaldehyde in the cytoplasm. Rhamnulose-1-phosphate aldolase (EC 4.1.2.19), encoded by G_KOQ20181__46__1 [KOQ20181.1].
- D-Tagatose 1,6-biphosphate <-> Dihydroxyacetone phosphate + Glyceraldehyde 3-phosphate in the cytoplasm. Tagatose-bisphosphate aldolase (EC 4.1.2.40), encoded by G_KOQ26569__46__1 [KOQ26569.1].
- Glycerol 3-phosphate + NADP+ <-> Dihydroxyacetone phosphate + H+ + NADPH in the cytoplasm. Glycerol-3-phosphate dehydrogenase (NADP) (EC 1.1.1.94), encoded by G_KOQ18914__46__1 [KOQ18914.1].
- Dihydroxyacetone phosphate + H2O -> Phosphate + Dihydroxyacetone in the cytoplasm. Alkaline phosphatase (EC 3.1.3.2, 3.1.3.1), encoded by G_KOQ21248__46__1 [KOQ21248.1].
- Phosphoenolpyruvate + Dihydroxyacetone -> Dihydroxyacetone phosphate + Pyruvate in the cytoplasm. Dihydroxyacetone phosphotransferase (EC 2.7.1.121), encoded by G_KOQ22770__46__1 [KOQ22770.1].
- L-Fuculose 1-phosphate <-> Dihydroxyacetone phosphate + L-Lactaldehyde in the cytoplasm. L-fuculose 1-phosphate aldolase (EC 4.1.2.17), encoded by G_KOQ27302__46__1 [KOQ27302.1].
- H+ + L-Lactaldehyde + NADH <-> NAD+ + (S)-Propane-1,2-diol in the cytoplasm. Lacaldehyde reductase (S-propane-1,2-diol forming) (EC 1.1.1.77), encoded by G_KOQ28845__46__1 [KOQ28845.1].
- NAD+ + L-Lactaldehyde + H2O -> 2 H+ + L-Lactate + NADH in the cytoplasm. Lactaldehyde dehydrogenase (EC 1.2.1.22), encoded by G_KOQ24431__46__1 [KOQ24431.1] or G_KOQ27507__46__1 [KOQ27507.1] or G_KOQ27507__46__1 [KOQ27507.1] or G_KOQ27507__46__1 [KOQ27507.1] or G_KOQ28927__46__1 [KOQ28927.1] or G_KOQ25587__46__1 [KOQ25587.1] or G_KOQ30418__46__1 [KOQ30418.1] or G_KOQ28844__46__1 [KOQ28844.1].
- 2-dehydro-3-deoxy-L-rhamnonate <-> L-Lactaldehyde + Pyruvate in the cytoplasm. 2-keto-3-deoxy-L-rhamnonate aldolase, encoded by G_KOQ21780__46__1 [KOQ21780.1].
- H+ + L-Lactaldehyde + NADPH -> NADP+ + (S)-Propane-1,2-diol in the cytoplasm. Lacaldehyde reductase (S-propane-1,2-diol forming), encoded by G_KOQ24338__46__1 [KOQ24338.1] or G_KOQ23333__46__1 [KOQ23333.1].
- Methylisocitrate <-> Succinate + Pyruvate in the cytoplasm. Methylisocitrate lyase (EC 4.1.3.30), encoded by G_KOQ23774__46__1 [KOQ23774.1] or G_KOQ23774__46__1 [KOQ23774.1].
- 2-dehydro-3-deoxy-D-arabinonate <-> Pyruvate + Glycolaldehyde in the cytoplasm. 2-dehydro-3-deoxy-D-arabinonate Aldolase, encoded by G_KOQ21197__46__1 [KOQ21197.1].
- 2-Dehydro-3-deoxy-D-galactonate 6-phosphate <-> Glyceraldehyde 3-phosphate + Pyruvate in the cytoplasm. 2-dehydro-3-deoxy-6-phosphogalactonate aldolase (EC 4.1.2.21, 4.1.2.55), encoded by G_KOQ25126__46__1 [KOQ25126.1].
- Glyceraldehyde 3-phosphate + H2O -> D-Glyceraldehyde + Phosphate in the cytoplasm. Glyceraldehyde-3-phosphate phosphatase, encoded by G_KOQ19439__46__1 [KOQ19439.1].
- D-Glyceraldehyde + H+ + NADH <-> NAD+ + Glycerol in the cytoplasm. Alcohol dehydrogenase (glycerol) (EC 1.1.1.72, 1.1.1.21), encoded by G_KOQ24338__46__1 [KOQ24338.1].
- ATP + Glycerol -> H+ + Glycerol 3-phosphate + ADP in the cytoplasm. Glycerol kinase (EC 2.7.1.30), encoded by G_KOQ29841__46__1 [KOQ29841.1] or G_KOQ20807__46__1 [KOQ20807.1].
- Glycerol 3-phosphate + H2O -> Phosphate + Glycerol in the cytoplasm. Glycerol-3-phosphatase (EC 3.1.3.2, 3.1.3.21), encoded by G_KOQ21248__46__1 [KOQ21248.1].
- NAD+ + Glycerol -> H+ + Dihydroxyacetone + NADH in the cytoplasm. Glycerol dehydrogenase (EC 1.1.1.6), encoded by G_KOQ28024__46__1 [KOQ28024.1].
- Propanoyl-CoA + Succinate -> Propionate (n-C3:0) + Succinyl-CoA in the cytoplasm. Propanoyl-CoA: succinate CoA-transferase (EC 2.8.3.1), encoded by G_KOQ23656__46__1 [KOQ23656.1].
- ATP + Propionate (n-C3:0) + CoA -> ADP + Phosphate + Propanoyl-CoA in the cytoplasm. Acetate-CoA ligase (ADP-forming) (EC 6.2.1.13), encoded by G_KOQ23456__46__1 [KOQ23456.1] or G_KOQ23453__46__1 [KOQ23453.1].
- Phosphate + Propanoyl-CoA -> Propanoyl phosphate + CoA in the cytoplasm. Phosphate acetyltransferase (EC 2.3.1.8, 2.3.1.222), encoded by G_KOQ28187__46__1 [KOQ28187.1] or G_KOQ23808__46__1 [KOQ23808.1].
- Propanoyl phosphate + ADP <-> ATP + Propionate (n-C3:0) in the cytoplasm. Propionate kinase (EC 2.7.2.15), encoded by G_KOQ23809__46__1 [KOQ23809.1].
- Propanoyl-CoA + NADP+ <-> H+ + NADPH + Propenoyl-CoA in the cytoplasm. Propanoyl-CoA:NADP+ 2-oxidoreductase (EC 1.3.1.-, 1.3.1.84), encoded by G_KOQ24338__46__1 [KOQ24338.1].
- Propanoyl-CoA + H2O + Oxaloacetate -> H+ + 2-Methylcitrate + CoA in the cytoplasm. 2-methylcitrate synthase (EC 2.3.3.5), encoded by G_KOQ23775__46__1 [KOQ23775.1].
- 2-Methylcitrate -> Cis-2-Methylaconitate + H2O in the cytoplasm. 2-methylcitrate dehydratase (EC 4.2.1.79), encoded by G_KOQ23776__46__1 [KOQ23776.1].
- Cis-2-Methylaconitate + H2O <-> Methylisocitrate in the cytoplasm. 2-methylisocitrate dehydratase (EC 4.2.1.99), encoded by G_KOQ23776__46__1 [KOQ23776.1] or G_KOQ30966__46__1 [KOQ30966.1] or G_KOQ30966__46__1 [KOQ30966.1].
- D-Mannonate -> 2-Dehydro-3-deoxy-D-gluconate + H2O in the cytoplasm. D-mannonate hydrolyase (EC 4.2.1.8), encoded by G_KOQ29872__46__1 [KOQ29872.1].
- 2-Dehydro-3-deoxy-D-gluconate + ATP -> H+ + ADP + 2-Dehydro-3-deoxy-D-gluconate 6-phosphate in the cytoplasm. 2-dehydro-3-deoxygluconokinase (EC 2.7.1.45, 2.7.1.178), encoded by G_KOQ29633__46__1 [KOQ29633.1].
- D-Mannose 1-phosphate <-> D-Mannose 6-phosphate in the cytoplasm. Phosphomannomutase (EC 5.4.2.8), encoded by G_KOQ26661__46__1 [KOQ26661.1] or G_KOQ28756__46__1 [KOQ28756.1].
- D-Mannose 6-phosphate <-> D-Fructose 6-phosphate in the cytoplasm. Mannose-6-phosphate isomerase (EC 5.3.1.8), encoded by G_KOQ22838__46__1 [KOQ22838.1] or G_KOQ26665__46__1 [KOQ26665.1].
- NAD+ + D-Sorbitol 6-phosphate <-> H+ + D-Fructose 6-phosphate + NADH in the cytoplasm. Sorbitol-6-phosphate dehydrogenase (EC 1.1.1.140), encoded by G_KOQ28021__46__1 [KOQ28021.1].
- Allulose 6-phosphate <-> D-Fructose 6-phosphate in the cytoplasm. Allulose 6-phosphate epimerase (EC 5.1.3.-), encoded by G_KOQ27513__46__1 [KOQ27513.1].
- H2O + D-Fructose 6-phosphate -> D-Fructose + Phosphate in the cytoplasm. D-fructose 6-phosphate phosphatase, encoded by G_KOQ19439__46__1 [KOQ19439.1].
- D-Glucose <-> D-Fructose in the cytoplasm. Xylose isomerase (EC 5.3.1.5), no gene assigned.
- D-Fructose + ATP -> H+ + ADP + D-Fructose 6-phosphate in the cytoplasm. Hexokinase (D-fructose:ATP) (EC 2.7.1.1, 2.7.1.4), no gene assigned.
- H2O + D-Mannose 6-phosphate -> Phosphate + D-Mannose in the cytoplasm. Mannose 6-phosphate phosphatase, encoded by G_KOQ19439__46__1 [KOQ19439.1].
- UDPglucose <-> UDPgalactose in the cytoplasm. UDPglucose 4-epimerase (EC 5.1.3.2), encoded by G_KOQ26659__46__1 [KOQ26659.1] or G_KOQ28765__46__1 [KOQ28765.1] or G_KOQ30417__46__1 [KOQ30417.1].
- 2-Phosphoglycolate + H2O -> Glycolate + Phosphate in the cytoplasm. Phosphoglycolate phosphatase (EC 3.1.3.18), encoded by G_KOQ27512__46__1 [KOQ27512.1].
- Glycolate + 2-Demethylmenaquinone 8 -> Glyoxylate + 2-Demethylmenaquinol 8 in the cytoplasm. Glycolate oxidase, encoded by G_KOQ26535__46__1 [KOQ26535.1] and G_KOQ26537__46__1 [KOQ26537.1] and G_KOQ26536__46__1 [KOQ26536.1].
- Glycolate + Ubiquinone-8 -> Glyoxylate + Ubiquinol-8 in the cytoplasm. Glycolate oxidase, encoded by G_KOQ26535__46__1 [KOQ26535.1] and G_KOQ26537__46__1 [KOQ26537.1] and G_KOQ26536__46__1 [KOQ26536.1].
- Adenosine + H2O -> D-Ribose + Adenine in the cytoplasm. Adenosine hydrolase (EC 3.2.2.8, 3.2.2.7, 3.2.2.1), encoded by G_KOQ29320__46__1 [KOQ29320.1].
- D-Glucose 1-phosphate <-> D-Glucose 6-phosphate in the cytoplasm. Phosphoglucomutase (EC 5.4.2.2, 5.4.2.8, 5.4.2.5), encoded by G_KOQ26661__46__1 [KOQ26661.1] or G_KOQ28756__46__1 [KOQ28756.1].
- D-Fructose 1-phosphate + ATP -> H+ + ADP + D-Fructose 1,6-bisphosphate in the cytoplasm. Fructose-1-phosphate kinase (EC 2.7.1.56), no gene assigned.
- H2O + Alpha,alpha'-Trehalose 6-phosphate -> Phosphate + Trehalose in the cytoplasm. Trehalose-phosphatase (EC 3.1.3.12), encoded by G_KOQ23809__46__1 [KOQ23809.1].
- H+ + 2,5-diketo-D-gluconate + NADPH -> 2-Dehydro-L-gulonate + NADP+ in the cytoplasm. 2,5-diketo-D-gluconate reductase, encoded by G_KOQ26732__46__1 [KOQ26732.1] or G_KOQ22965__46__1 [KOQ22965.1].
- H+ + 2-Dehydro-L-gulonate + NADPH -> D-Gluconate + NADP+ in the cytoplasm. 2-Dehydro-L-gulonate reductase to gluconate (NADPH), encoded by G_KOQ19630__46__1 [KOQ19630.1].
- ATP + D-Gluconate -> H+ + ADP + 6-Phospho-D-gluconate in the cytoplasm. Gluconokinase (EC 2.7.1.12), no gene assigned.
- 6-Phospho-D-gluconate + H2O -> Phosphate + D-Gluconate in the cytoplasm. Phosphogluconate phosphatase, encoded by G_KOQ18110__46__1 [KOQ18110.1].
- NAD+ + D-Gluconate <-> H+ + 5-Dehydro-D-gluconate + NADH in the cytoplasm. 5-keto-D-gluconate 5-reductase, encoded by G_KOQ20878__46__1 [KOQ20878.1] or G_KOQ29123__46__1 [KOQ29123.1].
- H+ + 5-Dehydro-D-gluconate + NADPH -> D-Gluconate + NADP+ in the cytoplasm. 5-dehydro-D-gluconate reductase (EC 1.1.1.69), encoded by G_KOQ20878__46__1 [KOQ20878.1].
- H+ + 5-Dehydro-D-gluconate + NADPH -> L-Idonate + NADP+ in the cytoplasm. L-indonate 5-dehydrogenase (NADP) (EC 1.1.1.264), encoded by G_KOQ29875__46__1 [KOQ29875.1].
- H+ + 5-Dehydro-D-gluconate + NADH <-> L-Idonate + NAD+ in the cytoplasm. L-idonate 5-dehydrogenase (EC 1.1.1.264, 1.1.1.366), encoded by G_KOQ29875__46__1 [KOQ29875.1].
- H+ + 2-Dehydro-L-gulonate + NADH -> NAD+ + D-Gluconate in the cytoplasm. 2-Dehydro-L-gulonate reductase to gluconate (NADH), encoded by G_KOQ19630__46__1 [KOQ19630.1].
- H+ + 2-Dehydro-L-gulonate + NADPH -> L-Idonate + NADP+ in the cytoplasm. 2-dehydro-L-gulonate reductase (NADPH), encoded by G_KOQ19630__46__1 [KOQ19630.1].
- H+ + 2-Dehydro-L-gulonate + NADH -> L-Idonate + NAD+ in the cytoplasm. 2-dehydro-L-gulonate reductase (NADH), encoded by G_KOQ19630__46__1 [KOQ19630.1].
- L-Arabinose <-> L-Ribulose in the cytoplasm. L-arabinose isomerase (EC 5.3.1.4, 5.3.1.5), no gene assigned.
- ATP + L-Ribulose -> H+ + ADP + L-Ribulose 5-phosphate in the cytoplasm. L-ribulokinase (L-ribulose) (EC 2.7.1.16), no gene assigned.
- L-Ribulose 5-phosphate <-> D-Xylulose 5-phosphate in the cytoplasm. L-ribulose-phosphate 4-epimerase (EC 5.1.3.4), encoded by G_KOQ30059__46__1 [KOQ30059.1].
- L-ascorbate-6-phosphate + H2O -> 3-keto-L-gulonate-6-phosphate + H+ in the cytoplasm. L-ascorbate 6-phosphate lactonase (EC 3.1.1.-), no gene assigned.
- 3-keto-L-gulonate-6-phosphate + H+ -> L-Xylulose 5-phosphate + CO2 in the cytoplasm. 3-keto-L-gulonate 6-phosphate decarboxylase (EC 4.1.1.85), no gene assigned.
- L-Xylulose 5-phosphate -> L-Ribulose 5-phosphate in the cytoplasm. L-xylulose 5-phosphate 3-epimerase (EC 5.-.-.-, 5.1.3.22), no gene assigned.
- H2O + 2-Hydroxy-6-oxonona-2,4-diene-1,9-dioate -> H+ + Succinate + 2-Oxopent-4-enoate in the cytoplasm. 2-hydroxy-6-ketonona-2,4-dienedioic acid hydrolase (EC 3.7.1.14), encoded by G_KOQ29299__46__1 [KOQ29299.1].
- H2O + 2-Oxopent-4-enoate -> 4-Hydroxy-2-oxopentanoate in the cytoplasm. 2-oxopent-4-enoate hydratase (EC 4.2.1.80), encoded by G_KOQ18648__46__1 [KOQ18648.1] or G_KOQ21779__46__1 [KOQ21779.1].
- 2(alpha-D-Mannosyl-6-phosphate)-D-glycerate + H2O -> (R)-Glycerate + D-Mannose 6-phosphate in the cytoplasm. 2-O-alpha-mannosyl-6-phosphate-D-glycerate hydrolase (EC 3.2.1.170), encoded by G_KOQ28650__46__1 [KOQ28650.1].
- H+ + 2-Hydroxy-3-oxopropanoate + NADH <-> NAD+ + (R)-Glycerate in the cytoplasm. Tartronate semialdehyde reductase (EC 1.1.1.60), encoded by G_KOQ21345__46__1 [KOQ21345.1].
- N-Acetyl-D-mannosamine 6-phosphate <-> N-Acetyl-D-glucosamine 6-phosphate in the cytoplasm. N-acetylmannosamine 6-phosphate epimerase (EC 5.1.3.9), encoded by G_KOQ28528__46__1 [KOQ28528.1].
- N-Acetyl-D-glucosamine 6-phosphate + H2O -> Acetate + D-Glucosamine 6-phosphate in the cytoplasm. N-acetylglucosamine-6-phosphate deacetylase (EC 3.5.1.25), no gene assigned.
- H2O + D-Glucosamine 6-phosphate -> Ammonium + D-Fructose 6-phosphate in the cytoplasm. Glucosamine-6-phosphate deaminase (EC 3.5.99.6), no gene assigned.
- 2-Oxoglutarate + O2 + Taurine -> H+ + Sulfite + Aminoacetaldehyde + Succinate + CO2 in the cytoplasm. Taurine dioxygenase (EC 1.14.11.17), encoded by G_KOQ22151__46__1 [KOQ22151.1].
- H2O + Maltotriose -> Maltose + D-Glucose in the cytoplasm. Maltodextrin glucosidase (maltotriose) (EC 3.2.1.20), encoded by G_KOQ27712__46__1 [KOQ27712.1].
- Acetyl-CoA + D-Glucose <-> 6-Acetyl-D-glucose + CoA in the cytoplasm. D-glucose O-acetyltransferase (EC 2.3.1.79), encoded by G_KOQ25956__46__1 [KOQ25956.1].
- Maltose + Maltopentaose -> D-Glucose + Maltohexaose in the cytoplasm. Amylomaltase (maltopentaose) (EC 2.4.1.25), encoded by G_KOQ21115__46__1 [KOQ21115.1].
- Maltohexaose + H2O -> D-Glucose + Maltopentaose in the cytoplasm. Maltodextrin glucosidase (maltohexaose) (EC 3.2.1.20), encoded by G_KOQ27712__46__1 [KOQ27712.1].
- Maltopentaose + H2O -> D-Glucose + Maltotetraose in the cytoplasm. Maltodextrin glucosidase (maltopentaose) (EC 3.2.1.20, 3.2.1.74), encoded by G_KOQ27712__46__1 [KOQ27712.1].
- Maltose + Maltotetraose -> D-Glucose + Maltopentaose in the cytoplasm. Amylomaltase (maltotetraose) (EC 2.4.1.25), encoded by G_KOQ21115__46__1 [KOQ21115.1].
- Maltose + Maltohexaose -> D-Glucose + Maltoheptaose in the cytoplasm. Amylomaltase (maltohexaose) (EC 2.4.1.25), encoded by G_KOQ21115__46__1 [KOQ21115.1].
- H2O + Maltoheptaose -> D-Glucose + Maltohexaose in the cytoplasm. Maltodextrin glucosidase (maltoheptaose) (EC 3.2.1.20), encoded by G_KOQ27712__46__1 [KOQ27712.1].
- Maltose + Maltotriose -> D-Glucose + Maltotetraose in the cytoplasm. Amylomaltase (maltotriose) (EC 2.4.1.25), encoded by G_KOQ21115__46__1 [KOQ21115.1].
- Acetyl-CoA + Maltose <-> Acetyl-maltose + CoA in the cytoplasm. Maltose O-acetyltransferase (EC 2.3.1.79), encoded by G_KOQ25956__46__1 [KOQ25956.1].
- N-Acetylneuraminate -> N-Acetyl-D-mannosamine + Pyruvate in the cytoplasm. N-Acetylneuraminate lyase (EC 4.1.3.3), encoded by G_KOQ21197__46__1 [KOQ21197.1].
- NAD+ + D-Malate -> Pyruvate + NADH + CO2 in the cytoplasm. Malate decarboxylating oxidoreductase (decarboxylating) (EC 1.1.1.83), encoded by G_KOQ20247__46__1 [KOQ20247.1].
- H2O + UDPgalactose -> Alpha-D-Galactose 1-phosphate + 2 H+ + UMP in the periplasm. UDPgalactose pyrophosphohydrolase (EC 3.6.1.45), encoded by G_KOQ29228__46__1 [KOQ29228.1].
- H2O + UDP-N-acetyl-D-glucosamine -> 2 H+ + N-Acetyl-D-glucosamine 1-phosphate + UMP in the periplasm. UDP-N-acetyl-D-glucosamine pyrophosphohydrolase (periplasm) (EC 3.6.1.45), encoded by G_KOQ29228__46__1 [KOQ29228.1].
- H2O + UDP-N-acetyl-D-galactosamine -> 2 H+ + N-Acetyl-D-galactosamine 1-phosphate + UMP in the periplasm. UDP-N-acetyl-D-galactosamine pyrophosphohydrolase (periplasm) (EC 3.6.1.45), encoded by G_KOQ29228__46__1 [KOQ29228.1].
- H2O + UDP-D-glucuronate -> 2 H+ + D-Glucuronate 1-phosphate + UMP in the periplasm. UDP-D-glucuronate pyrophosphohydrolase (periplasm), encoded by G_KOQ29228__46__1 [KOQ29228.1].
- Alpha-D-Ribose 1-phosphate + ATP -> H+ + D-Ribose 1,5-bisphosphate + ADP in the cytoplasm. Ribose 1-phosphokinase, no gene assigned.
- ATP + 3-Dehydro-L-gulonate -> 3-keto-L-gulonate-6-phosphate + H+ + ADP in the cytoplasm. 3-keto-L-gulonate kinase (EC 2.7.1.53), encoded by G_KOQ29841__46__1 [KOQ29841.1].
- D-Allose + ATP -> H+ + ADP + D-Allose 6-phosphate in the cytoplasm. Allose kinase (EC 2.7.1.55), encoded by G_KOQ27727__46__1 [KOQ27727.1].
- D-Allose 6-phosphate <-> Allulose 6-phosphate in the cytoplasm. Allose 6-phosphate isomerase (EC 5.3.1.6), encoded by G_KOQ18361__46__1 [KOQ18361.1].
- H+ + (S)-Methylmalonyl-CoA -> Propanoyl-CoA + CO2 in the cytoplasm. Methylmalonyl-CoA decarboxylase (EC 4.1.1.9, 4.1.1.41), encoded by G_KOQ22113__46__1 [KOQ22113.1].
- H2O + Glycerol 2-phosphate -> Glycerol + Phosphate in the periplasm. Glycerol 2-phosphate phosphatase (periplasmic) (EC 3.1.3.19), encoded by G_KOQ21406__46__1 [KOQ21406.1].
- NADP+ + H2O + Propanal -> 2 H+ + Propionate (n-C3:0) + NADPH in the cytoplasm. Aldehyde dehydrogenase (propanal, NADP), encoded by G_KOQ28669__46__1 [KOQ28669.1] or G_KOQ27507__46__1 [KOQ27507.1] or G_KOQ27507__46__1 [KOQ27507.1] or G_KOQ27507__46__1 [KOQ27507.1] or G_KOQ28927__46__1 [KOQ28927.1] or G_KOQ25587__46__1 [KOQ25587.1] or G_KOQ22295__46__1 [KOQ22295.1] or G_KOQ30418__46__1 [KOQ30418.1] or G_KOQ28844__46__1 [KOQ28844.1].
- 2-Oxobutanoate + CoA -> Propanoyl-CoA + Formate in the cytoplasm. 2-Oxobutanoate formate lyase (EC 2.3.1.54), no gene assigned.
- Oxalate + Formyl-CoA(4-) <-> Oxalyl-CoA + Formate in the cytoplasm. Formyl-CoA Transferase (EC 2.8.3.16), encoded by G_KOQ17916__46__1 [KOQ17916.1].
- H+ + Oxalyl-CoA -> Formyl-CoA(4-) + CO2 in the cytoplasm. Oxalyl-CoA decarboxylase (EC 4.1.1.8), encoded by G_KOQ26935__46__1 [KOQ26935.1].
- 6-Phospho-beta-D-glucosyl-(1,4)-D-glucose + H2O -> D-Glucose + D-Glucose 6-phosphate in the cytoplasm. 6-phospho-beta-glucosidase, no gene assigned.
- D-tartrate -> H2O + Oxaloacetate in the cytoplasm. D(-)-tartrate dehydratase (EC 4.2.1.81), encoded by G_KOQ27779__46__1 [KOQ27779.1].
- NAD+ + L-Galactonate -> H+ + D-Tagaturonate + NADH in the cytoplasm. L-galactonate oxidoreductase (EC 1.1.1.), encoded by G_KOQ24338__46__1 [KOQ24338.1] or G_KOQ29875__46__1 [KOQ29875.1] or G_KOQ23333__46__1 [KOQ23333.1].
- ATP + L-Xylulose -> H+ + L-Xylulose 5-phosphate + ADP in the cytoplasm. L-xylulokinase (EC 2.7.1.53), encoded by G_KOQ29841__46__1 [KOQ29841.1].
- Cyclic diguanosine monophosphate + H2O -> H+ + 5-Phosphoguanylyl(3->5)guanosine in the cytoplasm. 3,5-cyclic-nucleotide phosphodiesterase, encoded by G_KOQ26866__46__1 [KOQ26866.1] or G_KOQ30041__46__1 [KOQ30041.1] or G_KOQ25662__46__1 [KOQ25662.1] or G_KOQ21229__46__1 [KOQ21229.1].
- NAD+ + Phenylacetaldehyde + H2O <-> 2 H+ + Phenylacetic acid + NADH in the cytoplasm. Aldehyde dehydrogenase (phenylacetaldehyde, NAD) (EC 1.2.1.5, 1.2.1.39), encoded by G_KOQ19340__46__1 [KOQ19340.1].
- Phenylacetic acid + ATP + CoA -> Phenylacetyl-CoA + Diphosphate + AMP in the cytoplasm. Phenylacetate-CoA ligase (EC 6.2.1.30), encoded by G_KOQ28930__46__1 [KOQ28930.1].
- Phenylacetyl-CoA + H2O -> H+ + Phenylacetic acid + CoA in the cytoplasm. Phenylacetyl-CoA thioesterase, encoded by G_KOQ28929__46__1 [KOQ28929.1].
- H+ + Phenylacetyl-CoA + O2 + NADPH -> NADP+ + H2O + Ring 1,2-epoxyphenylacetyl-CoA in the cytoplasm. Ring 1,2-phenylacetyl-CoA epoxidase (NADPH), encoded by G_KOQ28923__46__1 [KOQ28923.1].
- Ring 1,2-epoxyphenylacetyl-CoA <-> 2-oxepin-2(3H)-ylideneacetyl-CoA in the cytoplasm. Ring 1,2-epoxyphenylacetyl-CoA isomerase (oxepin-CoA forming), encoded by G_KOQ28928__46__1 [KOQ28928.1].
- NADP+ + 2 H2O + 2-oxepin-2(3H)-ylideneacetyl-CoA -> 2 H+ + 3-oxo-5,6-dehydrosuberyl-CoA + NADPH in the cytoplasm. Oxepin-CoA hydrolase/ 3-oxo-5,6-dehydrosuberyl-CoA semialdehyde dehydrogenase (NADP+), encoded by G_KOQ26655__46__1 [KOQ26655.1].
- 3-oxo-5,6-dehydrosuberyl-CoA + CoA -> Acetyl-CoA + 2,3-dehydroadipyl-CoA in the cytoplasm. 3-oxo-5,6-dehydrosuberyl-CoA thiolase (EC 2.3.1.223), encoded by G_KOQ28928__46__1 [KOQ28928.1] and G_KOQ17705__46__1 [KOQ17705.1].
- H2O + 2,3-dehydroadipyl-CoA <-> (3S)-3-Hydroxyadipyl-CoA in the cytoplasm. 2,3-dehydroadipyl-CoA hydratase (EC 4.2.1.17), encoded by G_KOQ28526__46__1 [KOQ28526.1] or G_KOQ28527__46__1 [KOQ28527.1] or G_KOQ24482__46__1 [KOQ24482.1] or G_KOQ27780__46__1 [KOQ27780.1] or G_KOQ20489__46__1 [KOQ20489.1] or G_KOQ30048__46__1 [KOQ30048.1] or G_KOQ21089__46__1 [KOQ21089.1] or G_KOQ23684__46__1 [KOQ23684.1] or G_KOQ22396__46__1 [KOQ22396.1] or G_KOQ23545__46__1 [KOQ23545.1] or G_KOQ24335__46__1 [KOQ24335.1].
- NAD+ + (3S)-3-Hydroxyadipyl-CoA <-> H+ + 3-Oxoadipyl-CoA + NADH in the cytoplasm. 3-hydroxyadipyl-CoA dehydrogenase (NAD+) (EC 1.1.1.35, 1.1.1.157), encoded by G_KOQ28022__46__1 [KOQ28022.1] or G_KOQ29307__46__1 [KOQ29307.1] or G_KOQ17917__46__1 [KOQ17917.1] or G_KOQ26469__46__1 [KOQ26469.1] or G_KOQ22394__46__1 [KOQ22394.1] or G_KOQ24072__46__1 [KOQ24072.1].
- Acetyl-CoA + Acetoacetate -> Acetate + Acetoacetyl-CoA in the cytoplasm. Acetyl-CoA:acetoacetyl-CoA transferase (EC 2.8.3.9, 2.8.3.8), encoded by G_KOQ17657__46__1 [KOQ17657.1] and G_KOQ17658__46__1 [KOQ17658.1].
- Acetyl-CoA + Butyrate (n-C4:0) -> Acetate + Butanoyl-CoA in the cytoplasm. Acetyl-CoA:butyrate-CoA transferase (EC 2.8.3.8), encoded by G_KOQ17657__46__1 [KOQ17657.1] and G_KOQ17658__46__1 [KOQ17658.1].
- Acetyl-CoA + Hexanoate (n-C6:0) -> Acetate + Hexanoyl-CoA (n-C6:0CoA) in the cytoplasm. Acetyl-CoA:hexanoate-CoA transferase (EC 2.8.3.8), encoded by G_KOQ17657__46__1 [KOQ17657.1] and G_KOQ17658__46__1 [KOQ17658.1].
- D-Xylonate <-> H2O + 2-dehydro-3-deoxy-D-arabinonate in the cytoplasm. D-xylonate dehydratase, encoded by G_KOQ21337__46__1 [KOQ21337.1].
- 1-O-methyl-Beta-D-glucuronate + H2O -> D-Glucuronate + Methanol in the cytoplasm. 1-O-Methyl-Beta-D-glucuronidase, no gene assigned.
- D-Glucuronate <-> D-Fructuronate in the cytoplasm. Glucuronate isomerase (D-glucuronate) (EC 5.3.1.12), no gene assigned.
- NAD+ + D-Mannonate <-> H+ + D-Fructuronate + NADH in the cytoplasm. Mannonate oxidoreductase (EC 1.1.1.57), encoded by G_KOQ29871__46__1 [KOQ29871.1] or G_KOQ28660__46__1 [KOQ28660.1].
- O2 + Myo-Inositol <-> H+ + D-Glucuronate + H2O in the cytoplasm. Myo-Inositol:oxygen oxidoreductase (EC 1.13.99.1), no gene assigned.
- Glycerol 2-phosphate + H2O -> Phosphate + Glycerol in the cytoplasm. Glycerol-2-phosphate phosphatase (EC 3.1.3.19), encoded by G_KOQ25482__46__1 [KOQ25482.1].
- NAD+ + Cholate c -> H+ + 3?,12?-dihydroxy-7-oxo-5?-cholan-24-oate + NADH in the cytoplasm. 7-?-hydroxysteroid dehydrogenase, encoded by G_KOQ29335__46__1 [KOQ29335.1].
- Phenylhydantoin + H2O -> Phenylureidoacetic acid in the cytoplasm. Phenylhydantoinase, encoded by G_KOQ23420__46__1 [KOQ23420.1].
- 3,4-dihydroxyphenylacetyl-CoA + H2O -> H+ + 3-4-Dihydroxyphenylacetate + CoA in the cytoplasm. Hydroxyphenylacetyl-CoA thioesterase, encoded by G_KOQ28929__46__1 [KOQ28929.1].
- Diacetylchitobiose-6-phosphate + H2O -> Acetate + N-monoacetylchitobiose 6'-phosphate in the cytoplasm. Chito-oligosaccharide mono-deacetylase, encoded by G_KOQ27379__46__1 [KOQ27379.1].
- H+ + Curcumin + NADPH -> NADP+ + Dihydrocurcumin in the cytoplasm. NADPH-dependent curcumin reductase, encoded by G_KOQ25969__46__1 [KOQ25969.1].
- H+ + NADPH + Dihydrocurcumin -> NADP+ + Tetrahydrocurcumin in the cytoplasm. NADPH-dependent dihydrocurcumin reductase, encoded by G_KOQ25969__46__1 [KOQ25969.1].
- Sulpholactaldehyde + H+ + NADH -> NAD+ + 2,3-Dihydroxypropane-1-sulfonate in the cytoplasm. 3-sulfolactaldehyde reductase, encoded by G_KOQ19908__46__1 [KOQ19908.1].
- L-rhamnonate <-> 2-dehydro-3-deoxy-L-rhamnonate + H2O in the cytoplasm. L-rhamnonate dehydratase, encoded by G_KOQ24434__46__1 [KOQ24434.1].
- NAD+ + 3-Hydroxypropanal + H2O -> 2 H+ + NADH + 3-Hydroxypropanoate in the cytoplasm. 3-Hydroxypropanal Dehydrogenase, encoded by G_KOQ25587__46__1 [KOQ25587.1].
- FAD + Isovaleryl-CoA -> FADH2 + 3-Methylbut-2-enoyl-CoA in the cytoplasm. 3-Methylbutanoyl-CoA:(acceptor) 2,3-oxidoreductase (EC 1.3.8.4, 1.3.8.7, 1.3.99.10), encoded by G_KOQ22459__46__1 [KOQ22459.1].
- H2O + 2-hydroxy-6-ketononatrienedioate -> H+ + Fumarate + 2-Oxopent-4-enoate in the cytoplasm. 2-hydroxy-6-ketononotrienedioate hydrolase (EC 3.7.1.14), no gene assigned.
- 2 Reduced glutathione + 2-hydroxyethyldisulfide -> 2 Mercaptoethanol + Oxidized glutathione in the cytoplasm. 2-hydroxyethyldisulfide reductase, encoded by G_KOQ25762__46__1 [KOQ25762.1].
- Methylphosphonic acid + ATP -> ?-D-ribose-1-methylphosphonate-5-triphosphate + Adenine in the cytoplasm. ?-D-ribose 1-methylphosphonate 5-triphosphate synthase, encoded by G_KOQ26577__46__1 [KOQ26577.1].
- ?-D-ribose-1-methylphosphonate-5-triphosphate + H2O -> H+ + ?-D-ribose-1-methylphosphonate 5-phosphate + Diphosphate in the cytoplasm. RPnTP hydrolase, encoded by G_KOQ26573__46__1 [KOQ26573.1].
- ?-D-ribose-1-methylphosphonate 5-phosphate -> 5-phospho-?-D-ribose 1,2-cyclic phosphate + Methane in the cytoplasm. Carbon-phosphorous lyase, encoded by G_KOQ26576__46__1 [KOQ26576.1].
- H2O + 3-Phosphohydroxypyruvate -> Phosphate + Hydroxypyruvate in the cytoplasm. 3-phosphohydroxypyruvate phosphatase, encoded by G_KOQ28918__46__1 [KOQ28918.1].
- H+ + Hydroxypyruvate + NADPH -> NADP+ + (R)-Glycerate in the cytoplasm. Hydroxypyruvate reductase (NADPH) (EC 1.1.1.79, 1.1.1.81), encoded by G_KOQ29025__46__1 [KOQ29025.1] or G_KOQ27518__46__1 [KOQ27518.1] or G_KOQ27850__46__1 [KOQ27850.1] or G_KOQ27865__46__1 [KOQ27865.1] or G_KOQ24584__46__1 [KOQ24584.1] or G_KOQ24147__46__1 [KOQ24147.1] or G_KOQ20512__46__1 [KOQ20512.1] or G_KOQ19630__46__1 [KOQ19630.1] or G_KOQ24773__46__1 [KOQ24773.1] or G_KOQ25240__46__1 [KOQ25240.1].
- H+ + Hydroxypyruvate + NADH -> NAD+ + (R)-Glycerate in the cytoplasm. Hydroxypyruvate reductase (NADH) (EC 1.1.1.26, 1.1.1.29, 1.1.1.81), encoded by G_KOQ29025__46__1 [KOQ29025.1] or G_KOQ27518__46__1 [KOQ27518.1] or G_KOQ27850__46__1 [KOQ27850.1] or G_KOQ27865__46__1 [KOQ27865.1] or G_KOQ24584__46__1 [KOQ24584.1] or G_KOQ24147__46__1 [KOQ24147.1] or G_KOQ20512__46__1 [KOQ20512.1] or G_KOQ19630__46__1 [KOQ19630.1] or G_KOQ24773__46__1 [KOQ24773.1] or G_KOQ25240__46__1 [KOQ25240.1].
- Hydroxypyruvate <-> 2-Hydroxy-3-oxopropanoate in the cytoplasm. Hydroxypyruvate isomerase (EC 5.3.1.22), encoded by G_KOQ27292__46__1 [KOQ27292.1] or G_KOQ27292__46__1 [KOQ27292.1].
- 2-hydroxycyclohepta-1,4,6-triene-1-carboxyl-CoA + H2O -> 2-hydroxycyclohepta-1,4,6-triene-1-carboxylate + CoA in the cytoplasm. 2-hydroxycyclohepta-1,4,6-triene-1-carboxyl-CoA thioesterase, encoded by G_KOQ17620__46__1 [KOQ17620.1].
- H+ + O2 + 3-hydroxycinnamic acid + NADH -> 2,3-dihydroxicinnamic acid + NAD+ + H2O in the cytoplasm. 3-hydroxycinnamate hydroxylase (EC 1.14.13.127), encoded by G_KOQ27797__46__1 [KOQ27797.1].
- H+ + O2 + 3-(3-hydroxy-phenyl)propionate + NADH -> 3-(2,3-Dihydroxyphenyl)propanoate + NAD+ + H2O in the cytoplasm. 3-(3-hydroxy-phenyl)propionate hydroxylase (EC 1.14.13.127), encoded by G_KOQ27797__46__1 [KOQ27797.1].
- H+ + 3-Hydroxypropanal + NADPH <-> 1,3-Propanediol + NADP+ in the cytoplasm. 1,3-propanediol dehydrogenase, encoded by G_KOQ17300__46__1 [KOQ17300.1] or G_KOQ17454__46__1 [KOQ17454.1].
- D-Galactonate -> H2O + 2-Dehydro-3-deoxy-D-galactonate in the cytoplasm. Galactonate dehydratase (EC 4.2.1.140, 4.2.1.6), encoded by G_KOQ25125__46__1 [KOQ25125.1].
- ATP + 2-Dehydro-3-deoxy-D-galactonate -> H+ + ADP + 2-Dehydro-3-deoxy-D-galactonate 6-phosphate in the cytoplasm. 2-dehydro-3-deoxygalactonokinase (EC 2.7.1.58, 2.7.1.178), encoded by G_KOQ25127__46__1 [KOQ25127.1].
- H2O + UDPglucose -> 2 H+ + D-Glucose 1-phosphate + UMP in the periplasm. UDPglucose pyrophosphohydrolase (EC 3.6.1.8, 3.6.1.45, 3.6.1.9), encoded by G_KOQ21665__46__1 [KOQ21665.1].
- H+ + 2,5-diketo-D-gluconate + NADH -> NAD+ + 5-Dehydro-D-gluconate in the cytoplasm. 2,5-diketo-D-gluconate reductase (NADH), encoded by G_KOQ19630__46__1 [KOQ19630.1].
- D-Galactarate -> 5-Dehydro-4-deoxy-D-glucarate + H2O in the cytoplasm. Galactarate dehydratase (EC 4.2.1.42), encoded by G_KOQ20689__46__1 [KOQ20689.1].
- 5-Dehydro-4-deoxy-D-glucarate -> 2-Hydroxy-3-oxopropanoate + Pyruvate in the cytoplasm. 5-dehydro-4-deoxyglucarate aldolase (EC 4.1.2.20), encoded by G_KOQ24766__46__1 [KOQ24766.1].
- H+ + 2,5-diketo-D-gluconate + NADPH -> NADP+ + 5-Dehydro-D-gluconate in the cytoplasm. 2,5-diketo-D-gluconate reductase (NADPH) (EC 1.1.1.215), encoded by G_KOQ19630__46__1 [KOQ19630.1].
- NAD+ + Galactitol 1-phosphate <-> H+ + D-Tagatose 6-phosphate + NADH in the cytoplasm. Galactitol-1-phosphate dehydrogenase (EC 1.1.1.251), encoded by G_KOQ29875__46__1 [KOQ29875.1].
- D-Altronate -> 2-Dehydro-3-deoxy-D-gluconate + H2O in the cytoplasm. Altronate hydrolase (EC 4.2.1.7), encoded by G_KOQ20689__46__1 [KOQ20689.1].
- H+ + O2 + Phenylpropanoate + NADH -> NAD+ + Cis-3-(3-carboxyethyl)-3,5-cyclohexadiene-1,2-diol in the cytoplasm. Phenylpropanoate Dioxygenase (EC 1.14.12.19), encoded by G_KOQ29625__46__1 [KOQ29625.1] and G_KOQ24474__46__1 [KOQ24474.1] and G_KOQ16203__46__1 [KOQ16203.1].
- NAD+ + Cis-3-(3-carboxyethyl)-3,5-cyclohexadiene-1,2-diol -> H+ + 3-(2,3-Dihydroxyphenyl)propanoate + NADH in the cytoplasm. 2,3-dihydroxyphenylpropionate dehydrogenase (EC 1.3.1.87), encoded by G_KOQ29335__46__1 [KOQ29335.1].
- H+ + O2 + Trans-Cinnamate + NADH -> NAD+ + Cis-3-(3-carboxyethenyl)-3,5-cyclohexadiene-1,2-diol in the cytoplasm. Cinnamate dioxygenase (EC 1.14.12.19), encoded by G_KOQ29625__46__1 [KOQ29625.1] and G_KOQ24474__46__1 [KOQ24474.1] and G_KOQ16203__46__1 [KOQ16203.1].
- NAD+ + Cis-3-(3-carboxyethenyl)-3,5-cyclohexadiene-1,2-diol -> H+ + 2,3-dihydroxicinnamic acid + NADH in the cytoplasm. 2,3-dihydroxycinnamate dehydrogenase (EC 1.3.1.87), encoded by G_KOQ29335__46__1 [KOQ29335.1].
- 2 Deoxy D glucose 6 phosphate + H2O -> Phosphate + 2 Deoxy D glucose in the cytoplasm. 2 deoxyglucose 6 phosphatase (EC 3.1.3.68), encoded by G_KOQ19439__46__1 [KOQ19439.1].
- D-Erythrose 4-phosphate + H2O -> Phosphate + D-erythrose in the cytoplasm. Erythrose-4-phosphate phosphatase, encoded by G_KOQ19439__46__1 [KOQ19439.1].
- D-Ribulose 5-phosphate + H2O -> D-Ribulose + Phosphate in the cytoplasm. Ribulose-5-Phosphate Phosphatase, encoded by G_KOQ19439__46__1 [KOQ19439.1].
- D-Fructose 1-phosphate + H2O -> D-Fructose + Phosphate in the cytoplasm. D-fructose 1-phosphate phosphatase, encoded by G_KOQ19439__46__1 [KOQ19439.1].
- Gamma-glutamyl-gamma aminobutyric acid + H2O -> L-Glutamate + 4-Aminobutanoate in the cytoplasm. Gamma-glutamyl-gamma-aminobutyric acid hydrolase (EC 3.5.1.94), no gene assigned.
- ATP + L-Glutamate + Putrescine -> H+ + ADP + Phosphate + Gamma-glutamyl-putrescine in the cytoplasm. Gamma glutamyl putrescine synthase (EC 6.3.1.11), encoded by G_KOQ28843__46__1 [KOQ28843.1].
- O2 + Gamma-glutamyl-putrescine + H2O -> Ammonium + Hydrogen peroxide + Gamma-glutamyl-gamma-butyraldehyde in the cytoplasm. Gamma glutamyl putrescine oxidase, encoded by G_KOQ24427__46__1 [KOQ24427.1].
- NADP+ + H2O + Gamma-glutamyl-gamma-butyraldehyde <-> Gamma-glutamyl-gamma aminobutyric acid + 2 H+ + NADPH in the cytoplasm. Gamma-glutamyl-gamma aminobutyric acid dehydrogenase (EC 1.2.1.-), encoded by G_KOQ24431__46__1 [KOQ24431.1] or G_KOQ27507__46__1 [KOQ27507.1] or G_KOQ27507__46__1 [KOQ27507.1] or G_KOQ27507__46__1 [KOQ27507.1] or G_KOQ28927__46__1 [KOQ28927.1] or G_KOQ25587__46__1 [KOQ25587.1] or G_KOQ30418__46__1 [KOQ30418.1] or G_KOQ28844__46__1 [KOQ28844.1].

Genes: G_KOQ22838__46__1, G_KOQ26665__46__1, G_KOQ30683__46__1, G_KOQ29841__46__1, G_KOQ20807__46__1, G_KOQ26661__46__1, G_KOQ28756__46__1, G_KOQ30795__46__1, G_KOQ28510__46__1, G_KOQ28669__46__1, G_KOQ18960__46__1, G_KOQ28845__46__1, G_KOQ24766__46__1, G_KOQ29872__46__1, G_KOQ29633__46__1, G_KOQ26659__46__1, G_KOQ28765__46__1, G_KOQ30417__46__1, G_KOQ29335__46__1, G_KOQ24338__46__1, G_KOQ28021__46__1, G_KOQ17657__46__1, G_KOQ17658__46__1, G_KOQ26569__46__1, G_KOQ27512__46__1, G_KOQ22770__46__1, G_KOQ29320__46__1, G_KOQ29025__46__1, G_KOQ27518__46__1, G_KOQ27850__46__1, G_KOQ27865__46__1, G_KOQ24584__46__1, G_KOQ24147__46__1, G_KOQ20512__46__1, G_KOQ19630__46__1, G_KOQ24773__46__1, G_KOQ25240__46__1, G_KOQ23809__46__1, G_KOQ27712__46__1, G_KOQ26732__46__1, G_KOQ22965__46__1, G_KOQ18914__46__1, G_KOQ23456__46__1, G_KOQ23453__46__1, G_KOQ18648__46__1, G_KOQ21779__46__1, G_KOQ28024__46__1, G_KOQ23774__46__1, G_KOQ29299__46__1, G_KOQ28187__46__1, G_KOQ23808__46__1, G_KOQ28650__46__1, G_KOQ28528__46__1, G_KOQ22151__46__1, G_KOQ21197__46__1, G_KOQ24431__46__1, G_KOQ27507__46__1, G_KOQ28927__46__1, G_KOQ25587__46__1, G_KOQ30418__46__1, G_KOQ28844__46__1, G_KOQ28930__46__1, G_KOQ20247__46__1, G_KOQ21345__46__1, G_KOQ21248__46__1, G_KOQ29228__46__1, G_KOQ18361__46__1, G_KOQ27727__46__1, G_KOQ27513__46__1, G_KOQ22113__46__1, G_KOQ23776__46__1, G_KOQ21406__46__1, G_KOQ22295__46__1, G_KOQ24427__46__1, G_KOQ30966__46__1, G_KOQ27779__46__1, G_KOQ26935__46__1, G_KOQ29875__46__1, G_KOQ23333__46__1, G_KOQ26866__46__1, G_KOQ30041__46__1, G_KOQ25662__46__1, G_KOQ21229__46__1, G_KOQ28928__46__1, G_KOQ26655__46__1, G_KOQ28526__46__1, G_KOQ28527__46__1, G_KOQ24482__46__1, G_KOQ27780__46__1, G_KOQ20489__46__1, G_KOQ30048__46__1, G_KOQ21089__46__1, G_KOQ23684__46__1, G_KOQ22396__46__1, G_KOQ23545__46__1, G_KOQ24335__46__1, G_KOQ19340__46__1, G_KOQ21337__46__1, G_KOQ18110__46__1, G_KOQ25482__46__1, G_KOQ23420__46__1, G_KOQ28929__46__1, G_KOQ27379__46__1, G_KOQ20878__46__1, G_KOQ25969__46__1, G_KOQ21780__46__1, G_KOQ29123__46__1, G_KOQ19908__46__1, G_KOQ26576__46__1, G_KOQ24434__46__1, G_KOQ26573__46__1, G_KOQ28923__46__1, G_KOQ17705__46__1, G_KOQ28022__46__1, G_KOQ29307__46__1, G_KOQ17917__46__1, G_KOQ26469__46__1, G_KOQ22394__46__1, G_KOQ24072__46__1, G_KOQ22459__46__1, G_KOQ17916__46__1, G_KOQ23775__46__1, G_KOQ25762__46__1, G_KOQ26535__46__1, G_KOQ26537__46__1, G_KOQ26536__46__1, G_KOQ26577__46__1, G_KOQ28918__46__1, G_KOQ17620__46__1, G_KOQ28843__46__1, G_KOQ27292__46__1, G_KOQ27797__46__1, G_KOQ27302__46__1, G_KOQ17300__46__1, G_KOQ17454__46__1, G_KOQ25125__46__1, G_KOQ21665__46__1, G_KOQ25127__46__1, G_KOQ25126__46__1, G_KOQ29871__46__1, G_KOQ28660__46__1, G_KOQ21115__46__1, G_KOQ25956__46__1, G_KOQ20689__46__1, G_KOQ29625__46__1, G_KOQ24474__46__1, G_KOQ16203__46__1, G_KOQ23656__46__1, G_KOQ19439__46__1, G_KOQ20181__46__1, G_KOQ30059__46__1

Subsystem: Alternate Carbon Metabolism